Gut microbiome atlas model msp_0090: beta-Alanine metabolism
Organism: Alistipes putredinis (metagenomic species pangenome msp_0090)
6 reactions.
The model file names no subsystems; reactions are grouped by the subsystem or pathway that their identifiers have in BiGG, VMH, KEGG or MetaCyc, so a group may be only a fragment of its pathway.

1. L-Aspartate 1-carboxy-lyase (rxn00346), EC 4.1.1.11, 4.1.1.15
   L-Aspartate + H+ → CO2 + beta-Alanine  (cytosol)

2. 3-Aminopropanoate:2-oxoglutarate aminotransferase (rxn00657), EC 2.6.1.19, 2.6.1.55
   2-Oxoglutarate + beta-Alanine ⇌ L-Glutamate + 3-Oxopropanoate  (cytosol)

3. L-Lysine:beta-alanine ligase (AMP-forming) (rxn00659), EC 6.3.2.11
   ATP + L-Lysine + beta-Alanine → PPi + AMP + beta-Alanyl-L-lysine  (cytosol)

4. L-Arginine:beta-alanine ligase (AMP-forming) (rxn00661), EC 6.3.2.11
   ATP + L-Arginine + beta-Alanine → PPi + AMP + beta-Alanyl-L-arginine  (cytosol)

5. (R)-Pantoate:beta-alanine ligase (AMP-forming) (rxn01791), EC 6.3.2.1
   ATP + beta-Alanine + Pantoate → PPi + AMP + PAN  (cytosol)

6. Propanoyl-CoA:(acceptor) 2,3-oxidoreductase (rxn00673), EC 1.3.99.3
   Acrylyl-CoA + FADH2 → FAD + Propionyl-CoA  (cytosol)